One subsystem of KBase model GCF_000007525.1, a genome-scale metabolic model of Bifidobacterium longum NCC2705: 9 reactions and 8 genes.
The model file names no subsystems; reactions are grouped by the subsystem or pathway that their identifiers have in BiGG, VMH, KEGG or MetaCyc, so a group may be only a fragment of its pathway.

1. (S)-2-Aceto-2-hydroxybutanoate:NADP+ oxidoreductase (isomerizing), EC 1.1.1.86, 5.4.99.3
   2-Aceto-2-hydroxybutanoate ⇌ (R)-3-Hydroxy-3-methyl-2-oxopentanoate  (cytosol)
   Genes: BL0531 and BL0530

2. (R)-2,3-Dihydroxy-3-methylpentanoate:NADP+ oxidoreductase (isomerizing), EC 1.1.1.86
   NADP + 2,3-Dihydroxy-3-methylvalerate ⇌ NADPH + H+ + (R)-3-Hydroxy-3-methyl-2-oxopentanoate  (cytosol)
   Genes: BL0531 and BL0530

3. L-Valine:pyruvate aminotransferase, EC 2.6.1.66
   Pyruvate + L-Valine ⇌ L-Alanine + 3-Methyl-2-oxobutanoate  (cytosol)
   Genes: BL1741

4. acetyl-CoA:3-methyl-2-oxobutanoate C-acetyltransferase (thioester-hydrolysing, carboxymethyl-forming), EC 2.3.3.13, 4.1.3.12
   H2O + Acetyl-CoA + 3-Methyl-2-oxobutanoate → CoA + H+ + 2-Isopropylmalate  (cytosol)
   Genes: BL0488

5. 2-Isopropylmalate hydro-lyase, EC 4.2.1.33
   2-Isopropylmalate ⇌ H2O + 2-Isopropylmaleate  (cytosol)
   Genes: BL1263 or BL1262 or (BL1262 and BL1263)

6. 3-Isopropylmalate hydro-lyase, EC 4.2.1.33
   3-Isopropylmalate ⇌ H2O + 2-Isopropylmaleate  (cytosol)
   Genes: BL1263 or BL1262 or (BL1262 and BL1263)

7. 3-Isopropylmalate:NAD+ oxidoreductase, EC 1.1.1.85
   NAD + 3-Isopropylmalate ⇌ NADH + H+ + 2-isopropyl-3-oxosuccinate  (cytosol)
   Genes: BL1218

8. (R)-2,3-Dihydroxy-3-methylpentanoate hydro-lyase, EC 4.2.1.9
   2,3-Dihydroxy-3-methylvalerate → H2O + 3MOP  (cytosol)
   Genes: BL1788

9. (R)-2,3-Dihydroxy-3-methylbutanoate:NADP+ oxidoreductase (isomerizing), EC 1.1.1.86
   NADP + 2,3-Dihydroxy-isovalerate ⇌ NADPH + H+ + 2-Oxo-3-hydroxyisovalerate  (cytosol)
   Genes: BL0531 and BL0530

Genes: BL0488, BL0531, BL0530, BL1741, BL1263, BL1262, BL1218, BL1788

Subsystem: Valine, leucine and isoleucine biosynthesis